Path2Models BMID000000140321: genome-scale metabolic model of Marinithermus hydrothermalis (strain DSM 14884 / JCM 11576 / T1)
Generated automatically from KEGG and MetaCyc with the SuBliMinaL Toolbox for the Path2Models project (PMID 24180668). The file also holds 1743 placeholder transport steps without genes, one for each metabolite, which are not listed.

The model has 1770 reactions, 3423 metabolites and 1212 genes. Metabolites by compartment: intracellular 1695, extracellular 1695, biomass 33.
The model assigns no subsystems; reactions are grouped by the KEGG pathway of their KEGG reaction, so a group may be only a fragment of its pathway. Arrows are two-way because the pipeline did not curate directions.

Subsystems (reactions, genes):
- Reactions with no subsystem: 678, 396
- Purine metabolism: 84, 105
- Pyrimidine metabolism: 74, 70
- Arginine and proline metabolism: 46, 64
- Fatty acid biosynthesis: 44, 16
- Pyruvate metabolism: 42, 64
- Porphyrin and chlorophyll metabolism: 39, 41
- Cysteine and methionine metabolism: 38, 43
- Glycolysis / Gluconeogenesis: 37, 65
- Glycine, serine and threonine metabolism: 35, 51
- Glyoxylate and dicarboxylate metabolism: 31, 37
- Fatty acid degradation: 31, 21
- Carbon fixation pathways in prokaryotes: 30, 67
- Phenylalanine, tyrosine and tryptophan biosynthesis: 30, 40
- Amino sugar and nucleotide sugar metabolism: 28, 38
- Valine, leucine and isoleucine degradation: 28, 30
- Alanine, aspartate and glutamate metabolism: 28, 43
- Aminoacyl-tRNA biosynthesis: 26, 55
- Methane metabolism: 25, 55
- Citrate cycle (TCA cycle): 25, 36
- Fatty acid elongation: 25, 14
- Valine, leucine and isoleucine biosynthesis: 25, 23
- Butanoate metabolism: 24, 45
- Ubiquinone and other terpenoid-quinone biosynthesis: 23, 15
- Nicotinate and nicotinamide metabolism: 23, 23
- Pentose phosphate pathway: 22, 32
- One carbon pool by folate: 22, 18
- Folate biosynthesis: 22, 21
- Carbon fixation in photosynthetic organisms: 20, 33
- Pantothenate and CoA biosynthesis: 20, 29
- Propanoate metabolism: 18, 27
- Lysine biosynthesis: 18, 26
- Phenylalanine metabolism: 18, 25
- Galactose metabolism: 17, 13
- Tryptophan metabolism: 17, 22
- Terpenoid backbone biosynthesis: 17, 21
- Histidine metabolism: 17, 26
- Benzoate degradation: 16, 26
- Thiamine metabolism: 16, 16
- Vitamin B6 metabolism: 16, 7
- Biotin metabolism: 16, 13
- Fructose and mannose metabolism: 15, 22
- Starch and sucrose metabolism: 15, 21
- Nitrogen metabolism: 14, 25
- Peptidoglycan biosynthesis: 14, 19
- Glutathione metabolism: 13, 9
- Lysine degradation: 13, 19
- Sulfur metabolism: 13, 17
- Tyrosine metabolism: 12, 9
- Selenocompound metabolism: 12, 14
- Lipopolysaccharide biosynthesis: 11, 9
- Glycerophospholipid metabolism: 11, 16
- Riboflavin metabolism: 11, 11
- Inositol phosphate metabolism: 10, 9
- beta-Alanine metabolism: 9, 11
- alpha-Linolenic acid metabolism: 9, 9
- Biosynthesis of unsaturated fatty acids: 8, 9
- Streptomycin biosynthesis: 8, 15
- Glycerolipid metabolism: 7, 13
- Aminobenzoate degradation: 6, 11
- D-Glutamine and D-glutamate metabolism: 6, 15
- Chloroalkane and chloroalkene degradation: 6, 5
- Dioxin degradation: 6, 3
- Xylene degradation: 6, 5
- Steroid degradation: 6, 1
- Taurine and hypotaurine metabolism: 5, 10
- C5-Branched dibasic acid metabolism: 5, 10
- Cyanoamino acid metabolism: 4, 5
- Geraniol degradation: 4, 4
- Polyketide sugar unit biosynthesis: 4, 10
- Lipoic acid metabolism: 4, 2
- Betalain biosynthesis: 4, 1
- Pentose and glucuronate interconversions: 3, 5
- Ascorbate and aldarate metabolism: 3, 3
- Synthesis and degradation of ketone bodies: 3, 5
- Glucosinolate biosynthesis: 3, 2
- Isoquinoline alkaloid biosynthesis: 3, 3
- Tropane, piperidine and pyridine alkaloid biosynthesis: 3, 3
- Styrene degradation: 3, 3
- Chlorocyclohexane and chlorobenzene degradation: 3, 5
- Limonene and pinene degradation: 3, 3
- Penicillin and cephalosporin biosynthesis: 2, 2
- Novobiocin biosynthesis: 2, 4
- Caprolactam degradation: 2, 5
- D-Alanine metabolism: 2, 4
- Butirosin and neomycin biosynthesis: 2, 2
- Toluene degradation: 2, 5
- Ethylbenzene degradation: 2, 2
- Benzoxazinoid biosynthesis: 1, 3
- Biosynthesis of vancomycin group antibiotics: 1, 2
- Tetracycline biosynthesis: 1, 4
- Aflatoxin biosynthesis: 1, 4
- Arachidonic acid metabolism: 1, 2
- Zeatin biosynthesis: 1, 1
- Biosynthesis of ansamycins: 1, 3
- Polycyclic aromatic hydrocarbon degradation: 1, 0
- Retinol metabolism: 1, 2
- Biosynthesis of siderophore group nonribosomal peptides: 1, 0
- Indole alkaloid biosynthesis: 1, 1
- Linoleic acid metabolism: 1, 1

Biomass reaction BIOMASS_REACTION: glycine + L-tyrosine zwitterion + L-aspartate(1-) + L-lysinium(1+) + L-threonine zwitterion + L-isoleucine zwitterion + L-leucine zwitterion + L-valine zwitterion + L-argininium(1+) + L-asparagine zwitterion + glutamate(1-) + L-glutamine zwitterion + L-proline + L-histidine zwitterion + L-alanine zwitterion + L-serine + L-cysteine zwitterion + L-methionine zwitterion + L-phenylalanine + L-tryptophan zwitterion + AMP + GMP(3-) + CMP + UMP(2-) + dAMP + dGMP(2-) + dCMP(2-) + dTMP + glycogen + ATP => ADP + phosphate + biomass